iYL1228 strain model KP7362: Oxidative Phosphorylation
Organism: Klebsiella pneumoniae strain KP7362
34 reactions and 59 genes.

1. ATP synthase (four protons for one ATP) (periplasm), EC 3.6.3.14
   ADP C10H12N5O10P2 [cytosol] + 4 H+ [periplasm] + Phosphate [cytosol] <=> ATP C10H12N5O13P3 [cytosol] + H2O [cytosol] + 3 H+ [cytosol]
   Genes: (atpF and atpD and atpI and atpA and atpB and atpG and atpE and atpH and atpC) or (atpF and atpD and atpA and atpB and atpG and atpE and atpH and atpC)

2. Cytochrome oxidase bd (ubiquinol-8: 2 protons) (periplasm)
   2 H+ [cytosol] + 0.5 O2 [cytosol] + Ubiquinol-8 [cytosol] => H2O [cytosol] + 2 H+ [periplasm] + Ubiquinone-8 [cytosol]
   Genes: cydB and cydA

3. Cytochrome oxidase bo3 (ubiquinol-8: 4 protons) (periplasm)
   4 H+ [cytosol] + 0.5 O2 [cytosol] + Ubiquinol-8 [cytosol] => H2O [cytosol] + 4 H+ [periplasm] + Ubiquinone-8 [cytosol]
   Genes: cyoD and cyoA and cyoC and cyoB

4. Formate dehydrogenase (quinone-8) (periplasm), EC 1.2.2.1
   Formate [periplasm] + 2 H+ [cytosol] + Ubiquinone-8 [cytosol] => CO2 [cytosol] + H+ [periplasm] + Ubiquinol-8 [cytosol]
   Genes: (fdnI and fdnG and fdnH) or (fdoG and fdoI and fdoH)

5. Glycerol-3-phosphate dehydrogenase (ubiquinone-8)
   Glycerol 3-phosphate + Ubiquinone-8 => Dihydroxyacetone phosphate + Ubiquinol-8  (cytosol)
   Genes: glpD or (glpB and glpA and glpC)

6. Glucose dehydrogenase (ubiquinone-8 as acceptor) (periplasm)
   D-Glucose [periplasm] + H2O [periplasm] + Ubiquinone-8 [cytosol] => D-Gluconate [periplasm] + H+ [periplasm] + Ubiquinol-8 [cytosol]
   Genes: gcd or yliI

7. Hydrogenase (ubiquinone-8: 2 protons) (periplasm)
   Hydrogen [cytosol] + 2 H+ [cytosol] + Ubiquinone-8 [cytosol] => 2 H+ [periplasm] + Ubiquinol-8 [cytosol]
   Genes: hycG and hycE and hycD and hycF and hycB and hycC

8. L-Lactate dehydrogenase (ubiquinone), EC 1.1.2.3
   L-Lactate + Ubiquinone-8 => Pyruvate + Ubiquinol-8  (cytosol)
   Genes: lldD

9. Pyruvate oxidase
   H2O + Pyruvate + Ubiquinone-8 => Acetate + CO2 + Ubiquinol-8  (cytosol)
   Genes: poxB

10. D-lactate dehydrogenase
   D-Lactate + Ubiquinone-8 => Pyruvate + Ubiquinol-8  (cytosol)
   Genes: dld

11. NADH dehydrogenase (ubiquinone-8 )
   H+ + Nicotinamide adenine dinucleotide - reduced + Ubiquinone-8 => Nicotinamide adenine dinucleotide + Ubiquinol-8  (cytosol)
   Genes: ndh

12. NADPH Quinone Reductase (Ubiquinone-8)
   H+ + Nicotinamide adenine dinucleotide phosphate - reduced + Ubiquinone-8 => Nicotinamide adenine dinucleotide phosphate + Ubiquinol-8  (cytosol)
   Genes: mdaB

13. NAD transhydrogenase, EC 1.6.1.1, 1.6.1.2, 1.6.1.3
   Nicotinamide adenine dinucleotide + Nicotinamide adenine dinucleotide phosphate - reduced => Nicotinamide adenine dinucleotide - reduced + Nicotinamide adenine dinucleotide phosphate  (cytosol)
   Genes: udhA or (pntB and pntA)

14. Nitrate reductase (Ubiquinol-8) (periplasm)
   2 H+ [cytosol] + Nitrate [cytosol] + Ubiquinol-8 [cytosol] => H2O [cytosol] + 2 H+ [periplasm] + Nitrite [cytosol] + Ubiquinone-8 [cytosol]
   Genes: (narG and narJ and narI and narH) or (narW and narV and narY and narZ)

15. Nitrite Reductase (NADH), EC 1.7.1.15, 1.7.1.4
   5 H+ + 3 Nicotinamide adenine dinucleotide - reduced + Nitrite => 2 H2O + 3 Nicotinamide adenine dinucleotide + Ammonium  (cytosol)
   Genes: nirB and nirD

16. Polyphosphate kinase
   ATP C10H12N5O13P3 + Diphosphate <=> ADP C10H12N5O10P2 + Inorganic triphosphate  (cytosol)
   Genes: ppk

17. Polyphosphate kinase
   ATP C10H12N5O13P3 + Phosphate <=> ADP C10H12N5O10P2 + Diphosphate  (cytosol)
   Genes: ppk

18. Quinol monooxygenase (Ubiquinol-8)
   2 O2 + Ubiquinol-8 => 2 H+ + 2 Superoxide anion + Ubiquinone-8  (cytosol)
   Genes: ygiN

19. NAD(P) transhydrogenase (periplasm), EC 1.6.1.1
   2 H+ [periplasm] + Nicotinamide adenine dinucleotide - reduced [cytosol] + Nicotinamide adenine dinucleotide phosphate [cytosol] => 2 H+ [cytosol] + Nicotinamide adenine dinucleotide [cytosol] + Nicotinamide adenine dinucleotide phosphate - reduced [cytosol]
   Genes: pntB and pntA

20. Thioredoxin reductase (NADPH), EC 1.6.4.5, 1.8.1.9
   H+ + Nicotinamide adenine dinucleotide phosphate - reduced + Oxidized thioredoxin => Nicotinamide adenine dinucleotide phosphate + Reduced thioredoxin  (cytosol)
   Genes: (trxB and trxA) or trxC

21. Dimethyl sulfoxide reductase (Menaquinol 8)
   Dimethyl sulfoxide + Menaquinol 8 => Dimethyl sulfide + H2O + Menaquinone 8  (cytosol)
   Genes: dmsA and dmsC and dmsB

22. Formate Dehydrogenase (menaquinone-8) (periplasm), EC 1.2.2.1
   Formate [periplasm] + 2 H+ [cytosol] + Menaquinone 8 [cytosol] => CO2 [cytosol] + H+ [periplasm] + Menaquinol 8 [cytosol]
   Genes: (fdoG and fdoI and fdoH) or (fdnI and fdnG and fdnH)

23. Nitrate reductase (Menaquinol-8) (periplasm)
   2 H+ [cytosol] + Menaquinol 8 [cytosol] + Nitrate [cytosol] => H2O [cytosol] + 2 H+ [periplasm] + Menaquinone 8 [cytosol] + Nitrite [cytosol]
   Genes: (narV and narW and narY and narZ) or (narG and narJ and narI and narH)

24. Glycerol-3-phosphate dehydrogenase (menaquinone-8)
   Glycerol 3-phosphate + Menaquinone 8 => Dihydroxyacetone phosphate + Menaquinol 8  (cytosol)
   Genes: glpB and glpA and glpC

25. Quinol monooxygenase (menaquinol 8)
   Menaquinol 8 + 2 O2 => 2 H+ + Menaquinone 8 + 2 Superoxide anion  (cytosol)
   Genes: ygiN

26. L-Lactate dehydrogenase (menaquinone), EC 1.1.2.3
   L-Lactate + Menaquinone 8 => Menaquinol 8 + Pyruvate  (cytosol)
   Genes: lldD

27. Trimethylamine N-oxide reductase (menaquinol 8)
   H+ + Menaquinol 8 + Trimethylamine N-oxide => H2O + Menaquinone 8 + Trimethylamine  (cytosol)
   Genes: dmsC and dmsA and dmsB

28. NADH dehydrogenase (menaquinone-8 & 0 protons)
   H+ + Menaquinone 8 + Nicotinamide adenine dinucleotide - reduced => Menaquinol 8 + Nicotinamide adenine dinucleotide  (cytosol)
   Genes: ndh

29. NADPH Quinone Reductase (Menaquinone-8)
   H+ + Menaquinone 8 + Nicotinamide adenine dinucleotide phosphate - reduced => Menaquinol 8 + Nicotinamide adenine dinucleotide phosphate  (cytosol)
   Genes: mdaB

30. Dimethyl sulfoxide reductase (Demethylmenaquinol 8)
   2-Demethylmenaquinol 8 + Dimethyl sulfoxide => 2-Demethylmenaquinone 8 + Dimethyl sulfide + H2O  (cytosol)
   Genes: dmsA and dmsC and dmsB

31. Glycerol-3-phosphate dehydrogenase (demethylmenaquinone-8), EC 1.1.99.5
   2-Demethylmenaquinone 8 + Glycerol 3-phosphate => 2-Demethylmenaquinol 8 + Dihydroxyacetone phosphate  (cytosol)
   Genes: glpB and glpA and glpC

32. Trimethylamine N-oxide reductase (demethylmenaquinol 8)
   2-Demethylmenaquinol 8 + H+ + Trimethylamine N-oxide => 2-Demethylmenaquinone 8 + H2O + Trimethylamine  (cytosol)
   Genes: dmsA and dmsC and dmsB

33. NADH dehydrogenase (demethylmenaquinone-8 & 0 protons)
   2-Demethylmenaquinone 8 + H+ + Nicotinamide adenine dinucleotide - reduced => 2-Demethylmenaquinol 8 + Nicotinamide adenine dinucleotide  (cytosol)
   Genes: ndh

34. NADPH Quinone Reductase (2-Demethylmenaquinone-8)
   2-Demethylmenaquinone 8 + H+ + Nicotinamide adenine dinucleotide phosphate - reduced => 2-Demethylmenaquinol 8 + Nicotinamide adenine dinucleotide phosphate  (cytosol)
   Genes: mdaB

Genes: atpF, atpD, atpI, atpA, atpB, atpG, atpE, atpH, atpC, cydB, cydA, cyoD, cyoA, cyoC, cyoB, dmsA, dmsC, dmsB, fdnI, fdnG, fdnH, fdoG, fdoI, fdoH, glpD, glpB, glpA, glpC, gcd, yliI, hycG, hycE, hycD, hycF, hycB, hycC, lldD, dld, ndh, mdaB, udhA, pntB, pntA, narG, narJ, narI, narH, narW, narV, narY, narZ, nirB, nirD, poxB, ppk, ygiN, trxB, trxA, trxC